BI_AH_community (m-3-lab/giFBA): Valine, leucine and isoleucine biosynthesis
Organism: Bifidobacterium longum subsp. infantis ATCC 15697 = JCM 1222 = DSM 20088
18 reactions and 14 genes.
The model file names no subsystems; reactions are grouped by the subsystem or pathway that their identifiers have in BiGG, VMH, KEGG or MetaCyc, so a group may be only a fragment of its pathway.

- (R)-2,3-Dihydroxy-3-methylpentanoate + Nicotinamide adenine dinucleotide phosphate ⇌ (R)-3-Hydroxy-3-methyl-2-oxopentanoate + proton + Nicotinamide adenine dinucleotide phosphate - reduced in the c__BI. (R)-2,3-Dihydroxy-3-methylpentanoate:NADP+ oxidoreductase (EC 1.1.1.86), encoded by 391904.5.peg.133 and 391904.5.peg.138.
- (S)-2-Aceto-2-hydroxybutanoate ⇌ (R)-3-Hydroxy-3-methyl-2-oxopentanoate in the c__BI. (S)-2-Aceto-2-hydroxybutanoate isomerase (EC 1.1.1.86, 5.4.99.3), encoded by 391904.5.peg.133 and 391904.5.peg.138.
- (R)-2,3-Dihydroxy-3-methylpentanoate → 3-methyl-2-oxopentanoate + Water in the c__BI. Dihydroxy-acid dehydratase (2,3-dihydroxy-3-methylpentanoate) (EC 4.2.1.9), encoded by 391904.8.2213.peg.
- D-erythro-3-Methylmalate + Nicotinamide adenine dinucleotide → 2-Oxobutanoate + Carbon dioxide + Nicotinamide adenine dinucleotide - reduced in the c__BI. (2R,3S)-3-methylmalate:NAD+ oxidoreductase, encoded by 391904.8.2156.peg.
- 3-Carboxy-2-hydroxy-4-methylpentanoate + Nicotinamide adenine dinucleotide ⇌ 3-Carboxy-4-methyl-2-oxopentanoate + proton + Nicotinamide adenine dinucleotide - reduced in the c__BI. 3-isopropylmalate dehydrogenase (EC 1.1.1.85), encoded by 391904.8.2156.peg.
- 3-Carboxy-4-methyl-2-oxopentanoate + proton → 4-methyl-2-oxopentanoate + Carbon dioxide in the c__BI. 2-Oxo-4-methyl-3-carboxypentanoate decarboxylation (EC 1.1.1.85), no gene assigned.
- 3-Carboxy-2-hydroxy-4-methylpentanoate ⇌ 2-Isopropylmaleate + Water in the c__BI. 3-isopropylmalate dehydratase (EC 4.2.1.33), encoded by 391904.8.2401_16.peg or 391904.8.2402_15.peg.
- 2-Isopropylmaleate + Water ⇌ 3-Carboxy-3-hydroxy-4-methylpentanoate in the c__BI. 2-isopropylmalate hydratase (EC 4.2.1.33), encoded by 391904.8.2401_16.peg or 391904.8.2402_15.peg.
- 3-Carboxy-3-hydroxy-4-methylpentanoate + Coenzyme A + proton ⇌ 3-methyl-2-oxobutanoate + Acetyl-CoA + Water in the c__BI. 3-methyl-2-oxobutanoate synthase (EC 2.3.3.13, 4.1.3.12), encoded by 391904.8.174.peg.
- (R)-2,3-Dihydroxy-3-methylbutanoate + Nicotinamide adenine dinucleotide phosphate ⇌ 2-Oxo-3-hydroxyisovalerate + proton + Nicotinamide adenine dinucleotide phosphate - reduced in the c__BI. ketol-acid reductoisomerase (2,3-dihydroxy-3-methylbutanoate) (EC 1.1.1.86), encoded by 391904.8.137.peg or 391904.8.142.peg.
- (R)-2,3-Dihydroxy-3-methylpentanoate + Nicotinamide adenine dinucleotide phosphate ⇌ (R)-3-Hydroxy-3-methyl-2-oxopentanoate + Nicotinamide adenine dinucleotide phosphate - reduced + proton in the c__AH. (R)-2,3-Dihydroxy-3-methylpentanoate:NADP+ oxidoreductase (EC 1.1.1.86), encoded by 411469.3.peg.1258.
- (S)-2-Aceto-2-hydroxybutanoate ⇌ (R)-3-Hydroxy-3-methyl-2-oxopentanoate in the c__AH. (S)-2-Aceto-2-hydroxybutanoate isomerase (EC 1.1.1.86, 5.4.99.3), encoded by 411469.3.peg.1258.
- 3-Carboxy-3-hydroxy-4-methylpentanoate + Coenzyme A + proton ⇌ 3-methyl-2-oxobutanoate + Acetyl-CoA + Water in the c__AH. 3-methyl-2-oxobutanoate synthase (EC 2.3.3.13, 4.1.3.12), encoded by 411469.3.829.peg.
- (R)-2,3-Dihydroxy-3-methylpentanoate → 3-methyl-2-oxopentanoate + Water in the c__AH. Dihydroxy-acid dehydratase (2,3-dihydroxy-3-methylpentanoate) (EC 4.2.1.9), encoded by 411469.3.2653.peg.
- D-erythro-3-Methylmalate + Nicotinamide adenine dinucleotide → 2-Oxobutanoate + Carbon dioxide + Nicotinamide adenine dinucleotide - reduced in the c__AH. (2R,3S)-3-methylmalate:NAD+ oxidoreductase, encoded by 411469.3.2652.peg.
- 3-Carboxy-2-hydroxy-4-methylpentanoate + Nicotinamide adenine dinucleotide ⇌ 3-Carboxy-4-methyl-2-oxopentanoate + proton + Nicotinamide adenine dinucleotide - reduced in the c__AH. 3-isopropylmalate dehydrogenase (EC 1.1.1.85), encoded by 411469.3.2652.peg.
- 3-Carboxy-4-methyl-2-oxopentanoate + proton → 4-methyl-2-oxopentanoate + Carbon dioxide in the c__AH. 2-Oxo-4-methyl-3-carboxypentanoate decarboxylation (EC 1.1.1.85), no gene assigned.
- (R)-2,3-Dihydroxy-3-methylbutanoate + Nicotinamide adenine dinucleotide phosphate ⇌ 2-Oxo-3-hydroxyisovalerate + proton + Nicotinamide adenine dinucleotide phosphate - reduced in the c__AH. ketol-acid reductoisomerase (2,3-dihydroxy-3-methylbutanoate) (EC 1.1.1.86), encoded by 411469.3.1258.peg.